Organism: [Clostridium] citroniae WAL-17108
Category: Metabolite Pathway / Metabolic
Propagated by homology from SMP0653507

Description
The metabolism of 1-Acyl-sn-glycero-3-phosphoethanolamine compounds represents a tightly coordinated sequence of biosynthetic and degradative processes that connect lipid metabolism with central carbon pathways such as glycolysis. The pathway typically begins with the formation of glycerol 3-phosphate, generated through the NADPH-dependent reduction of dihydroxyacetone phosphate (DHAP) by glycerol-3-phosphate dehydrogenase, linking the lipid pathway to glycolytic intermediates. This glycerol 3-phosphate then serves as a foundational scaffold for phospholipid biosynthesis. In the first acylation step, glycerol-3-phosphate acyltransferase transfers an acyl group from a corresponding acyl-CoA (such as lauroyl-, myristoyl-, or palmitoyl-CoA) to the sn-1 position, producing a lysophosphatidic acid (LysoPA) species. A second acyl chain, typically unsaturated, is added at the sn-2 position by 1-acylglycerol-3-phosphate O-acyltransferase, forming a fully acylated phosphatidic acid (PA). This PA is then activated by CDP-diglyceride synthetase using cytidine triphosphate (CTP) to yield CDP-diacylglycerol (CDP-DG), a key intermediate in the biosynthesis of phospholipids. Through the action of phosphatidylserine synthase, L-serine is incorporated to form phosphatidylserine (PS), which is subsequently decarboxylated by phosphatidylserine decarboxylase to produce phosphatidylethanolamine (PE). This PE can then undergo N-acylation of its ethanolamine headgroup, catalyzed by phospholipase A1, which transfers an additional acyl group (often saturated) from an acyl-CoA to form 1-Acyl-sn-glycero-3-phosphoethanolamine (N-acyl-PE). At this point, the N-acyl-PE molecule may function as a membrane-associated signaling or structural lipid. However, it can also be routed back into central metabolism. Glycerophosphoryl diester phosphodiesterase hydrolyzes the compound to yield 1-acyl-sn-glycerol 3-phosphate, ethanolamine, and a proton. The liberated ethanolamine is further catabolized by ethanolamine ammonia-lyase, which converts it into acetaldehyde and ammonia. Acetaldehyde is then oxidized by acetaldehyde dehydrogenase in the presence of NAD⁺ and Coenzyme A to form acetyl-CoA, a core metabolic intermediate that feeds directly into the TCA cycle or glycolysis via the acetyl-CoA.

Pathway: 1-Acyl-sn-glycero-3-phosphoglycerol (N-C18:0) metabolism (SMP0700877)